One subsystem of AGORA2 Streptococcus pneumoniae 7533 05, a genome-scale metabolic model of Streptococcus pneumoniae 7533 05, version 2.01: 4 reactions and 2 genes.

- L-Glutamate 5-semialdehyde → 1-Pyrroline-5-carboxylate + Water + proton in the cytosol. L-Glutamate 5-Semialdehyde Dehydratase (Spontaneous), no gene assigned. Rhea 28237; KEGG R03314; MetaNetX MNXR99897.
- Carbamoyl phosphate + Ornithine ⇌ L-citrulline + proton + hydrogenphosphate in the cytosol. ornithine carbamoyltransferase (EC 2.1.3.3), encoded by 760872.3.2070_21.peg. MetaNetX MNXR51003.
- proton + Ornithine → Carbon dioxide + Putrescine in the cytosol. Ornithine Decarboxylase (EC 4.1.1.17), no gene assigned. Rhea 22967; KEGG R00670; MetaNetX MNXR102209.
- S-Adenosylmethioninamine + Putrescine → 5-Methylthioadenosine + proton + Spermidine in the cytosol. Spermidine Synthase (EC 2.5.1.16), encoded by CN20_RS07700. KEGG R01920; MetaNetX MNXR95860.

Subsystem: Urea cycle